One subsystem of SRR22360833_bin.12 (ParkinsonLab/Chicken_microbiome), a genome-scale metabolic model of an organism or community that the file does not name: 3 reactions and 1 gene.

reaction | equation | compartment | EC | gene rule | PMID
L-Leucine:2-oxoglutarate aminotransferase | 2-Oxoglutarate + L-Leucine <-> L-Glutamate + 4MOP | cytosol | 2.6.1.42 | k141_16828_1619_561 | -
L-Valine:2-oxoglutarate aminotransferase | 2-Oxoglutarate + L-Valine <-> L-Glutamate + 3-Methyl-2-oxobutanoate | cytosol | 2.6.1.42 | k141_16828_1619_561 | -
L-Isoleucine:2-oxoglutarate aminotransferase | 2-Oxoglutarate + L-Isoleucine <-> L-Glutamate + 3MOP | cytosol | 2.6.1.42 | k141_16828_1619_561 | -

Subsystem: L-valine biosynthesis